Path2Models BMID000000140435: Reactions with no subsystem (part 2 of 6)
Organism: Pseudomonas putida (strain F1 / ATCC 700007)
843 reactions and 698 genes.

- H(+) + NADH(2-) + bicarbonate + propanoyl-CoA ⇌ CoA + H2O + 2-methyl-3-oxopropanoate + NAD(+) in the intracellular. MNXR61460_i (EC 1.2.1.27), encoded by MetaCyc_GI26_652_MONOMER or MetaCyc_GI26_4614_MONOMER.
- H(+) + NADH(2-) + a [2-oxoglutarate dehydrogenase E2 protein] N6-lipoyl-L-lysine ⇌ a [2-oxoglutarate dehydrogenase E2 protein] N6-dihydrolipoyl-L-lysine + NAD(+) in the intracellular. MNXR22917_i (EC 1.8.1.4), encoded by MetaCyc_GI26_1494_MONOMER or MetaCyc_GI26_1712_MONOMER or MetaCyc_GI26_5366_MONOMER.
- H(+) + NADH(2-) + a [lipoyl-carrier protein] N6-lipoyl-L-lysine ⇌ a [lipoyl-carrier protein] N6-dihydrolipoyl-L-lysine + NAD(+) in the intracellular. MNXR61473_i (EC 1.8.1.4), encoded by MetaCyc_GI26_1494_MONOMER or MetaCyc_GI26_1712_MONOMER or MetaCyc_GI26_5366_MONOMER.
- H(+) + NADH(2-) + a [glycine-cleavage complex H protein] N6-lipoyl-L-lysine ⇌ a [glycine-cleavage complex H protein] N6-dihydrolipoyl-L-lysine + NAD(+) in the intracellular. MNXR23378_i (EC 1.8.1.4), no gene assigned.
- a [glycine-cleavage complex H protein] N6-aminomethyldihydrolipoyl-L-lysine + (6S)-5,6,7,8-tetrahydrofolate ⇌ a [glycine-cleavage complex H protein] N6-dihydrolipoyl-L-lysine + NH4(+) + (6R)-5,10-methylenetetrahydrofolate in the intracellular. MNXR20390_i (EC 2.1.2.10), encoded by MetaCyc_GI26_1051_MONOMER or MetaCyc_GI26_4381_MONOMER or MetaCyc_GI26_5194_MONOMER.
- (6R)-5,10-methylenetetrahydrofolate + H2O ⇌ formaldehyde + (6S)-5,6,7,8-tetrahydrofolate in the intracellular. R09093, no gene assigned.
- 2 H2O + formaldehyde ⇌ methanol + hydrogen peroxide in the intracellular. methanol:hydrogen-peroxide oxidoreductase (EC 1.11.1.21, 1.11.1.6, 1.11.1.7), encoded by Pput_0132 or Pput_0514 or Pput_2803 or Pput_2061.
- H(+) + methanol + salicylate ⇌ methyl salicylate + H2O in the intracellular. MNXR24752_i (EC 3.1.1.1), encoded by MetaCyc_GI26_397_MONOMER or MetaCyc_GI26_4512_MONOMER.
- H2O + methyl (-)-jasmonate ⇌ H(+) + methanol + jasmonate in the intracellular. MNXR62209_i (EC 3.1.1.1), encoded by MetaCyc_GI26_397_MONOMER or MetaCyc_GI26_4512_MONOMER.
- H(+) + methanol + indole-3-acetate ⇌ methyl indole-3-acetate + H2O in the intracellular. MNXR21002_i (EC 3.1.1.1), encoded by MetaCyc_GI26_397_MONOMER or MetaCyc_GI26_4512_MONOMER.
- H(+) + a pimelyl-[acp] + methanol ⇌ a pimelyl-[acp] methyl ester + H2O in the intracellular. MNXR21513_i (EC 3.1.1.85), no gene assigned.
- H(+) + an enoylpimelyl-[acp] methyl ester + NADPH ⇌ a pimelyl-[acp] methyl ester + NADP(+) in the intracellular. MNXR21512_i (EC 1.3.1.10), no gene assigned.
- a stearoyl-[acp] + NADP(+) ⇌ a trans-octadec-2-enoyl-[acp] + NADPH + H(+) in the intracellular. RXN3O-5293, encoded by MetaCyc_GI26_818_MONOMER or MetaCyc_GI26_1824_MONOMER or MetaCyc_GI26_2269_MONOMER or MetaCyc_GI26_2359_MONOMER or MetaCyc_GI26_2712_MONOMER.
- a trans-octadec-2-enoyl-[acp] + H2O ⇌ a (R)-3-hydroxystearoyl-[acp] in the intracellular. MNXR23933_i (EC 4.2.1.59), no gene assigned.
- H(+) + a 3-oxo-stearoyl-[acp] + NADPH ⇌ a (R)-3-hydroxystearoyl-[acp] + NADP(+) in the intracellular. MNXR23932_i (EC 1.1.1.100), encoded by MetaCyc_GI26_635_MONOMER or MetaCyc_GI26_818_MONOMER or MetaCyc_GI26_1824_MONOMER or MetaCyc_GI26_2269_MONOMER or MetaCyc_GI26_2359_MONOMER or MetaCyc_GI26_2712_MONOMER or MetaCyc_GI26_3873_MONOMER or MetaCyc_GI26_3938_MONOMER.
- H(+) + NADPH + a trans tetradec-2-enoyl-[acp] ⇌ NADP(+) + a myristoyl-[acp] in the intracellular. MNXR23880_i (EC 1.3.1.39), encoded by MetaCyc_GI26_818_MONOMER or MetaCyc_GI26_1824_MONOMER or MetaCyc_GI26_2269_MONOMER or MetaCyc_GI26_2359_MONOMER or MetaCyc_GI26_2712_MONOMER.
- (KDO)2-(palmitoleoyl-myristoyl)-lipid A + holo-[acyl-carrier protein] ⇌ a myristoyl-[acp] + (KDO)2-(palmitoleoyl)-lipid IVA in the intracellular. MNXR37202_i (EC 2.3.1.-), no gene assigned.
- holo-[acyl-carrier protein] + Kdo2-lipid A(6-) ⇌ (KDO)2-(lauroyl)-lipid IVA + a myristoyl-[acp] in the intracellular. MNXR37201_i (EC 2.3.1.-), no gene assigned.
- H(+) + NADH(2-) + a trans tetradec-2-enoyl-[acp] ⇌ a myristoyl-[acp] + NAD(+) in the intracellular. MNXR23953_i (EC 1.3.1.9), no gene assigned.
- H(+) + a myristoyl-[acp] + malonyl-CoA ⇌ CoA + CO(2) + a 3-oxo-palmitoyl-[acp] in the intracellular. MNXR63797_i (EC 2.3.1.41), encoded by MetaCyc_GI26_818_MONOMER or MetaCyc_GI26_1383_MONOMER or MetaCyc_GI26_1532_MONOMER or MetaCyc_GI26_1738_MONOMER or MetaCyc_GI26_1824_MONOMER or MetaCyc_GI26_2269_MONOMER or MetaCyc_GI26_2359_MONOMER or MetaCyc_GI26_2470_MONOMER or MetaCyc_GI26_2712_MONOMER or MetaCyc_GI26_3871_MONOMER.
- H(+) + NADPH + a 3-oxo-palmitoyl-[acp] ⇌ an (R)-3-hydroxypalmitoyl-[acp] + NADP(+) in the intracellular. MNXR23882_i (EC 1.1.1.100), no gene assigned.
- H2O + a trans hexadecenoyl-[acp] ⇌ an (R)-3-hydroxypalmitoyl-[acp] in the intracellular. MNXR20008_i (EC 4.2.1.59), no gene assigned.
- H(+) + NADPH + a trans hexadecenoyl-[acp] ⇌ a palmitoyl-[acp] + NADP(+) in the intracellular. MNXR23883_i (EC 1.3.1.39), encoded by MetaCyc_GI26_818_MONOMER or MetaCyc_GI26_1824_MONOMER or MetaCyc_GI26_2269_MONOMER or MetaCyc_GI26_2359_MONOMER or MetaCyc_GI26_2712_MONOMER.
- H2O + a palmitoyl-[acp] ⇌ H(+) + palmitate + holo-[acyl-carrier protein] in the intracellular. MNXR37887_i (EC 3.1.2.14), no gene assigned.
- sn-glycerol 3-phosphate(2-) + acyl-[acyl-carrier protein] ⇌ 1-acyl-sn-glycerol 3-phosphate + holo-[acyl-carrier protein] in the intracellular. acyl-ACP:sn-glycerol-3-phosphate 1-O-acyltransferase (EC 2.3.1.15), encoded by MetaCyc_GI26_3875_MONOMER or MetaCyc_GI26_4286_MONOMER.
- a 1,2-diacylglycerol-3-phosphate + holo-[acyl-carrier protein] ⇌ 1-acyl-sn-glycerol 3-phosphate + a 2,3,4-saturated fatty acyl-[acp] in the intracellular. MNXR63931_i (EC 2.3.1.51), encoded by MetaCyc_GI26_3945_MONOMER.
- a 1,2-diacylglycerol-3-phosphate + holo-[acyl-carrier protein] ⇌ 1-acyl-sn-glycerol 3-phosphate + acyl-[acyl-carrier protein] in the intracellular. acyl-ACP:1-acyl-sn-glycerol-3-phosphate 2-O-acyltransferase (EC 2.3.1.51), encoded by MetaCyc_GI26_3945_MONOMER.
- CO(2) + a 3-oxoacyl-[acp] + holo-[acyl-carrier protein] ⇌ a malonyl-[acp] + acyl-[acyl-carrier protein] in the intracellular. MNXR61508_i (EC 2.3.1.41), encoded by MetaCyc_GI26_1383_MONOMER or MetaCyc_GI26_1532_MONOMER or MetaCyc_GI26_1738_MONOMER or MetaCyc_GI26_2470_MONOMER or MetaCyc_GI26_3871_MONOMER.
- H(+) + holo-[acyl-carrier protein] + malonyl-CoA ⇌ CoA + a malonyl-[acp] in the intracellular. MNXR62017_i (EC 2.3.1.39), encoded by MetaCyc_GI26_3874_MONOMER or MetaCyc_GI26_818_MONOMER or MetaCyc_GI26_1824_MONOMER or MetaCyc_GI26_2269_MONOMER or MetaCyc_GI26_2359_MONOMER or MetaCyc_GI26_2712_MONOMER.
- a cis-Δ3-decenoyl-[acp] + a malonyl-[acp] ⇌ a 3-oxo-cis-Δ5-dodecenoyl-[acp] + CO(2) + holo-[acyl-carrier protein] in the intracellular. MNXR37931_i, no gene assigned.
- H(+) + a 3-oxo-cis-Δ5-dodecenoyl-[acp] + NADPH ⇌ a 3R-hydroxy cis Δ5-dodecenoyl-[acp] + NADP(+) in the intracellular. MNXR24130_i (EC 1.1.1.100), encoded by MetaCyc_GI26_635_MONOMER or MetaCyc_GI26_3873_MONOMER or MetaCyc_GI26_3938_MONOMER.
- a trans-Δ3-cis-Δ5-dodecenoyl-[acp] + H2O ⇌ a 3R-hydroxy cis Δ5-dodecenoyl-[acp] in the intracellular. MNXR24131_i (EC 4.2.1.59), no gene assigned.
- H(+) + a trans-2-enoyl-[acyl-carrier protein] + NADPH ⇌ NADP(+) + a 2,3,4-saturated fatty acyl-[acp] in the intracellular. MNXR20331_i (EC 1.3.1.10), encoded by MetaCyc_GI26_818_MONOMER or MetaCyc_GI26_1824_MONOMER or MetaCyc_GI26_2269_MONOMER or MetaCyc_GI26_2359_MONOMER or MetaCyc_GI26_2712_MONOMER.
- H(+) + NADH(2-) + a trans-2-enoyl-[acyl-carrier protein] ⇌ a 2,3,4-saturated fatty acyl-[acp] + NAD(+) in the intracellular. MNXR20330_i (EC 1.3.1.9), no gene assigned.
- CO(2) + a 3-oxoacyl-[acp] + holo-[acyl-carrier protein] ⇌ a 2,3,4-saturated fatty acyl-[acp] + a malonyl-[acp] in the intracellular. MNXR36837_i (EC 2.3.1.41), encoded by MetaCyc_GI26_818_MONOMER or MetaCyc_GI26_1383_MONOMER or MetaCyc_GI26_1532_MONOMER or MetaCyc_GI26_1738_MONOMER or MetaCyc_GI26_1824_MONOMER or MetaCyc_GI26_2269_MONOMER or MetaCyc_GI26_2359_MONOMER or MetaCyc_GI26_2470_MONOMER or MetaCyc_GI26_2712_MONOMER or MetaCyc_GI26_3871_MONOMER.
- a 3-oxo-petroslinoyl-[acp] + CO(2) + holo-[acyl-carrier protein] ⇌ a Δ4-hexadecenoyl-[acp] + a malonyl-[acp] in the intracellular. MNXR37790_i, no gene assigned.
- a 3-oxo-cis-vaccenoyl-[acp] + CO(2) + holo-[acyl-carrier protein] ⇌ a palmitoleoyl-[acp] + a malonyl-[acp] in the intracellular. MNXR36778_i (EC 2.3.1.179), no gene assigned.
- (KDO)2-(palmitoleoyl)-lipid IVA + holo-[acyl-carrier protein] ⇌ a palmitoleoyl-[acp] + (KDO)2-lipid IVA in the intracellular. MNXR37224_i (EC 2.3.1.-), no gene assigned.
- H2O + a palmitoleoyl-[acp] ⇌ H(+) + holo-[acyl-carrier protein] + palmitoleate in the intracellular. MNXR37888_i (EC 3.1.2.14), no gene assigned.
- UDP-N-acetyl-alpha-D-glucosamine(2-) + an (3R)-3-hydroxymyristoyl-[acp] ⇌ UDP-3-O-[(3R)-3-hydroxytetradecanoyl]-N-acetyl-alpha-D-glucosamine + holo-[acyl-carrier protein] in the intracellular. MNXR38095_i (EC 2.3.1.129), encoded by MetaCyc_GI26_4257_MONOMER.
- a stearoyl-[acp] + CoA ⇌ stearoyl-CoA(4-) + holo-[acyl-carrier protein] in the intracellular. RXN3O-5304, encoded by MetaCyc_GI26_818_MONOMER or MetaCyc_GI26_1824_MONOMER or MetaCyc_GI26_2269_MONOMER or MetaCyc_GI26_2359_MONOMER or MetaCyc_GI26_2712_MONOMER.
- H2O + a stearoyl-[acp] ⇌ H(+) + stearate + holo-[acyl-carrier protein] in the intracellular. MNXR63775_i (EC 3.1.2.14), no gene assigned.
- H(+) + a pimelyl-[acp] + L-alanine zwitterion ⇌ 8-amino-7-oxononanoic acid zwitterion + CO(2) + holo-[acyl-carrier protein] in the intracellular. MNXR37414_i (EC 2.3.1.47), encoded by MetaCyc_GI26_396_MONOMER or MetaCyc_GI26_3999_MONOMER.
- 1-palmitoyl-sn-glycerol 3-phosphate + a palmitoyl-[acp] ⇌ dipalmitoyl phosphatidate + holo-[acyl-carrier protein] in the intracellular. MNXR38007_i (EC 2.3.1.51), encoded by MetaCyc_GI26_3945_MONOMER.
- H(+) + cis-vaccenate + holo-[acyl-carrier protein] ⇌ a cis-vaccenoyl-[acp] + H2O in the intracellular. MNXR37890_i (EC 3.1.2.14), no gene assigned.
- H(+) + a cis-vaccen-2-enoyl-[acp] + NADPH ⇌ a cis-vaccenoyl-[acp] + NADP(+) in the intracellular. MNXR23894_i, no gene assigned.
- H(+) + NADPH + a trans dodec-2-enoyl-[acp] ⇌ NADP(+) + a dodecanoyl-[acp] in the intracellular. MNXR23876_i (EC 1.3.1.39), no gene assigned.
- H(+) + NADH(2-) + a trans dodec-2-enoyl-[acp] ⇌ a dodecanoyl-[acp] + NAD(+) in the intracellular. MNXR23952_i (EC 1.3.1.9), no gene assigned.
- CO(2) + a 3-oxo-myristoyl-[acp] + holo-[acyl-carrier protein] ⇌ a dodecanoyl-[acp] + a malonyl-[acp] in the intracellular. MNXR37884_i (EC 2.3.1.41), encoded by MetaCyc_GI26_818_MONOMER or MetaCyc_GI26_1383_MONOMER or MetaCyc_GI26_1532_MONOMER or MetaCyc_GI26_1738_MONOMER or MetaCyc_GI26_1824_MONOMER or MetaCyc_GI26_2269_MONOMER or MetaCyc_GI26_2359_MONOMER or MetaCyc_GI26_2470_MONOMER or MetaCyc_GI26_2712_MONOMER or MetaCyc_GI26_3871_MONOMER.
- CO(2) + a 3-oxo-octanoyl-[acp] + holo-[acyl-carrier protein] ⇌ a malonyl-[acp] + a hexanoyl-[acp] in the intracellular. MNXR37881_i (EC 2.3.1.41), encoded by MetaCyc_GI26_1383_MONOMER or MetaCyc_GI26_1532_MONOMER or MetaCyc_GI26_1738_MONOMER or MetaCyc_GI26_2470_MONOMER or MetaCyc_GI26_3871_MONOMER.
- CoA + CO(2) + a 3-oxo-behenoyl-[acp] ⇌ icosanoyl-CoA(4-) + a malonyl-[acp] in the intracellular. MNXR24531_i (EC 2.3.1.41), encoded by MetaCyc_GI26_1383_MONOMER or MetaCyc_GI26_1532_MONOMER or MetaCyc_GI26_1738_MONOMER or MetaCyc_GI26_2470_MONOMER or MetaCyc_GI26_3871_MONOMER.
- CO(2) + a 3-oxo-decanoyl-[acp] + holo-[acyl-carrier protein] ⇌ an octanoyl-[acp] + a malonyl-[acp] in the intracellular. MNXR37882_i (EC 2.3.1.41), encoded by MetaCyc_GI26_1383_MONOMER or MetaCyc_GI26_1532_MONOMER or MetaCyc_GI26_1738_MONOMER or MetaCyc_GI26_2470_MONOMER or MetaCyc_GI26_3871_MONOMER.
- H(+) + NADPH + a trans oct-2-enoyl-[acp] ⇌ NADP(+) + an octanoyl-[acp] in the intracellular. MNXR23869_i (EC 1.3.1.39), no gene assigned.
- H(+) + NADH(2-) + a trans oct-2-enoyl-[acp] ⇌ an octanoyl-[acp] + NAD(+) in the intracellular. MNXR23950_i (EC 1.3.1.9), no gene assigned.
- H(+) + an octanoyl-[acp] + malonyl-CoA ⇌ CoA + CO(2) + a 3-oxo-decanoyl-[acp] in the intracellular. MNXR63794_i (EC 2.3.1.41), encoded by MetaCyc_GI26_818_MONOMER or MetaCyc_GI26_1383_MONOMER or MetaCyc_GI26_1532_MONOMER or MetaCyc_GI26_1738_MONOMER or MetaCyc_GI26_1824_MONOMER or MetaCyc_GI26_2269_MONOMER or MetaCyc_GI26_2359_MONOMER or MetaCyc_GI26_2470_MONOMER or MetaCyc_GI26_2712_MONOMER or MetaCyc_GI26_3871_MONOMER.
- H(+) + NADPH + a 3-oxo-decanoyl-[acp] ⇌ NADP(+) + an (R)-3-hydroxydecanoyl-[acp] in the intracellular. MNXR23871_i (EC 1.1.1.100), no gene assigned.
- H2O + a trans-Δ2-decenoyl-[acp] ⇌ an (R)-3-hydroxydecanoyl-[acp] in the intracellular. MNXR20342_i (EC 4.2.1.59), encoded by MetaCyc_GI26_818_MONOMER or MetaCyc_GI26_1824_MONOMER or MetaCyc_GI26_2269_MONOMER or MetaCyc_GI26_2359_MONOMER or MetaCyc_GI26_2712_MONOMER.
- H(+) + NADPH + a trans hex-2-enoyl-[acp] ⇌ NADP(+) + a hexanoyl-[acp] in the intracellular. MNXR23866_i (EC 1.3.1.39), no gene assigned.
- H(+) + NADH(2-) + a trans hex-2-enoyl-[acp] ⇌ a hexanoyl-[acp] + NAD(+) in the intracellular. MNXR23949_i (EC 1.3.1.9), no gene assigned.
- H(+) + a hexanoyl-[acp] + malonyl-CoA ⇌ CoA + CO(2) + a 3-oxo-octanoyl-[acp] in the intracellular. MNXR63793_i (EC 2.3.1.41), encoded by MetaCyc_GI26_818_MONOMER or MetaCyc_GI26_1383_MONOMER or MetaCyc_GI26_1532_MONOMER or MetaCyc_GI26_1738_MONOMER or MetaCyc_GI26_1824_MONOMER or MetaCyc_GI26_2269_MONOMER or MetaCyc_GI26_2359_MONOMER or MetaCyc_GI26_2470_MONOMER or MetaCyc_GI26_2712_MONOMER or MetaCyc_GI26_3871_MONOMER.
- H(+) + NADPH + a 3-oxo-octanoyl-[acp] ⇌ a (R)-3-hydroxyoctanoyl-[acp] + NADP(+) in the intracellular. MNXR23868_i (EC 1.1.1.100), no gene assigned.
- H2O + a trans oct-2-enoyl-[acp] ⇌ a (R)-3-hydroxyoctanoyl-[acp] in the intracellular. MNXR20007_i (EC 4.2.1.59), no gene assigned.
- H(+) + NADPH + a trans-Δ2-decenoyl-[acp] ⇌ NADP(+) + a decanoyl-[acp] in the intracellular. MNXR23872_i (EC 1.3.1.39), no gene assigned.
- H(+) + NADH(2-) + a trans-Δ2-decenoyl-[acp] ⇌ a decanoyl-[acp] + NAD(+) in the intracellular. MNXR23951_i (EC 1.3.1.9), no gene assigned.
- CO(2) + a 3-oxo-dodecanoyl-[acp] + holo-[acyl-carrier protein] ⇌ a decanoyl-[acp] + a malonyl-[acp] in the intracellular. MNXR37883_i (EC 2.3.1.41), encoded by MetaCyc_GI26_1383_MONOMER or MetaCyc_GI26_1532_MONOMER or MetaCyc_GI26_1738_MONOMER or MetaCyc_GI26_2470_MONOMER or MetaCyc_GI26_3871_MONOMER.
- H(+) + a decanoyl-[acp] + malonyl-CoA ⇌ CoA + CO(2) + a 3-oxo-dodecanoyl-[acp] in the intracellular. MNXR63795_i (EC 2.3.1.41), encoded by MetaCyc_GI26_818_MONOMER or MetaCyc_GI26_1383_MONOMER or MetaCyc_GI26_1532_MONOMER or MetaCyc_GI26_1738_MONOMER or MetaCyc_GI26_1824_MONOMER or MetaCyc_GI26_2269_MONOMER or MetaCyc_GI26_2359_MONOMER or MetaCyc_GI26_2470_MONOMER or MetaCyc_GI26_2712_MONOMER or MetaCyc_GI26_3871_MONOMER.
- H(+) + NADPH + a 3-oxo-dodecanoyl-[acp] ⇌ a (R)-3-hydroxydodecanoyl-[acp] + NADP(+) in the intracellular. MNXR23874_i (EC 1.1.1.100), no gene assigned.
- H2O + a trans dodec-2-enoyl-[acp] ⇌ a (R)-3-hydroxydodecanoyl-[acp] in the intracellular. MNXR23875_i (EC 4.2.1.59), no gene assigned.
- H(+) + cobalt-precorrin-6A + NADPH ⇌ cobalt-precorrin-6B + NADP(+) in the intracellular. MNXR1262_i, encoded by MetaCyc_GI26_4801_MONOMER.
- H(+) + S-adenosyl-L-homocysteine + cobalt-precorrin-7 ⇌ S-adenosyl-L-methionine + cobalt-precorrin-6B in the intracellular. MNXR17541_i (EC 2.1.1.-), no gene assigned.
- S-adenosyl-L-homocysteine + N7-methylguanine46 in tRNA ⇌ guanine46 in tRNA + S-adenosyl-L-methionine in the intracellular. MNXR24845_i (EC 2.1.1.33), encoded by MetaCyc_GI26_5069_MONOMER.
- 2 H(+) + S-adenosyl-L-methionine + cobalt-precorrin-7 ⇌ CO(2) + S-adenosyl-L-homocysteine + cobalt-precorrin-8x in the intracellular. MNXR9219_i (EC 2.1.1.196), no gene assigned.
- cobalt-precorrin-8x ⇌ cobyrinate in the intracellular. MNXR37818_i, no gene assigned.
- 2 H2O + 2 ATP + 2 L-glutamine zwitterion + cobyrinate ⇌ 3 H(+) + 2 ADP + 2 L-glutamate + 2 phosphate + cob(II)yrinic acid a,c diamide(4-) in the intracellular. MNXR63614_i (EC 6.3.5.11), encoded by MetaCyc_GI26_1569_MONOMER or MetaCyc_GI26_1577_MONOMER or MetaCyc_GI26_2962_MONOMER or MetaCyc_GI26_3334_MONOMER or MetaCyc_GI26_4129_MONOMER or MetaCyc_GI26_5036_MONOMER or MetaCyc_GI26_5396_MONOMER.
- 3 H(+) + flavin mononucleotide + 2 cob(I)yrinate a,c-diamide ⇌ FMNH2 + 2 cob(II)yrinic acid a,c diamide(4-) in the intracellular. MNXR62101_i (EC 1.16.8.1), encoded by MetaCyc_GI26_4128_MONOMER.
- H(+) + NADH(2-) + FMNH2 + dioxygen ⇌ 5,6-dimethylbenzimidazole + D-erythrose 4-phosphate(2-) + unknown + NAD(+) in the intracellular. MNXR23444_i (EC 1.14.99.40), encoded by MetaCyc_GI26_4128_MONOMER.
- selenophosphate + tRNA containing 5-methylaminomethyl-2-thiouridylate ⇌ tRNA containing 5-methylaminomethyl-2-selenouridine + unknown in the intracellular. MNXR24134_i, encoded by MetaCyc_GI26_876_MONOMER.
- 2 H(+) + NADH(2-) + urate ⇌ 9H-xanthine + H2O + NAD(+) in the intracellular. MNXR26379_i (EC 1.17.1.4), encoded by MetaCyc_GI26_1634_MONOMER or MetaCyc_GI26_1633_MONOMER.
- H2O + NAD(+) + a primary alcohol ⇌ H(+) + NADH(2-) + alkyl hydroperoxide in the intracellular. MNXR62107_i (EC 1.8.1.-), encoded by MetaCyc_GI26_1153_MONOMER or MetaCyc_GI26_1302_MONOMER or MetaCyc_GI26_2034_MONOMER or MetaCyc_GI26_2059_MONOMER or MetaCyc_GI26_2142_MONOMER or MetaCyc_GI26_3306_MONOMER or MetaCyc_GI26_3307_MONOMER or MetaCyc_GI26_3324_MONOMER.
- [protein]-disulfide + H2O + a primary alcohol ⇌ alkyl hydroperoxide + 2 peptidyl-cysteine in the intracellular. MNXR61450_i (EC 1.11.1.15), encoded by MetaCyc_GI26_829_MONOMER.
- thioredoxin + alkyl hydroperoxide ⇌ thioredoxin disulfide + H2O + a primary alcohol in the intracellular. MNXR63926_i (EC 1.11.1.15), encoded by MetaCyc_GI26_829_MONOMER.
- H2O + glycerol 1-phosphodiester ⇌ H(+) + sn-glycerol 3-phosphate(2-) + a primary alcohol in the intracellular. Glycerophosphodiester glycerophosphohydrolase (EC 3.1.4.46), encoded by MetaCyc_GI26_3651_MONOMER.
- a primary alcohol + phosphate ⇌ phosphate monoester (0) + H2O in the intracellular. phosphate-monoester phosphohydrolase (EC 3.1.3.1, 3.1.3.2), encoded by MetaCyc_GI26_4240_MONOMER or MetaCyc_GI26_948_MONOMER.
- a primary alcohol + 2 an oxidized cytochrome c550 ⇌ aldehyde + 2 a reduced cytochrome c550 in the intracellular. MNXR37387_i (EC 1.1.2.8), encoded by MetaCyc_GI26_88_MONOMER or MetaCyc_GI26_606_MONOMER or MetaCyc_GI26_1979_MONOMER or MetaCyc_GI26_2477_MONOMER or MetaCyc_GI26_2725_MONOMER or MetaCyc_GI26_2752_MONOMER or MetaCyc_GI26_2758_MONOMER or MetaCyc_GI26_2910_MONOMER or MetaCyc_GI26_3320_MONOMER or MetaCyc_GI26_3799_MONOMER or MetaCyc_GI26_3974_MONOMER or MetaCyc_GI26_4725_MONOMER or MetaCyc_GI26_5212_MONOMER.
- H2O + dioxygen + an alkylamine ⇌ H(+) + NH4(+) + hydrogen peroxide + aldehyde in the intracellular. RCH2NH2:oxygen oxidoreductase(deaminating)(flavin-containing) (EC 1.4.3.10, 1.4.3.12, 1.4.3.21, 1.4.3.22, 1.4.3.4, 1.4.3.5, 1.4.3.8), encoded by MetaCyc_GI26_414_MONOMER or MetaCyc_GI26_3065_MONOMER.
- 2 H(+) + H2O + hnu + flavin mononucleotide + fatty acid anion ⇌ FMNH2 + aldehyde + dioxygen in the intracellular. Alkanal,reduced-FMN:oxygen oxidoreductase (1-hydroxylating, luminescing) (EC 1.14.14.3), encoded by MetaCyc_GI26_103_MONOMER or MetaCyc_GI26_2029_MONOMER or MetaCyc_GI26_2135_MONOMER or MetaCyc_GI26_2592_MONOMER or MetaCyc_GI26_3037_MONOMER.
- H2O + aldehyde + NADP(+) ⇌ 2 H(+) + NADPH + fatty acid anion in the intracellular. aldehyde:NADP+ oxidoreductase (EC 1.2.1.4, 1.2.1.5), encoded by MetaCyc_GI26_599_MONOMER or MetaCyc_GI26_724_MONOMER or MetaCyc_GI26_768_MONOMER or MetaCyc_GI26_1321_MONOMER or MetaCyc_GI26_2091_MONOMER or MetaCyc_GI26_2132_MONOMER or MetaCyc_GI26_2369_MONOMER or MetaCyc_GI26_2449_MONOMER or MetaCyc_GI26_2537_MONOMER or MetaCyc_GI26_2611_MONOMER or MetaCyc_GI26_2952_MONOMER or MetaCyc_GI26_3106_MONOMER or MetaCyc_GI26_3131_MONOMER or MetaCyc_GI26_3149_MONOMER or MetaCyc_GI26_3175_MONOMER or MetaCyc_GI26_3179_MONOMER or MetaCyc_GI26_5087_MONOMER or MetaCyc_GI26_5261_MONOMER or MetaCyc_GI26_5281_MONOMER.
- H2O + monocarboxylic acid amide ⇌ H(+) + NH4(+) + fatty acid anion in the intracellular. Monocarboxylic acid amide amidohydrolase (EC 3.5.1.4), encoded by MetaCyc_GI26_671_MONOMER or MetaCyc_GI26_999_MONOMER or MetaCyc_GI26_2189_MONOMER or MetaCyc_GI26_2657_MONOMER or MetaCyc_GI26_2775_MONOMER or MetaCyc_GI26_2808_MONOMER.
- H2O + N-acyl-L-aspartic acid ⇌ L-aspartate(1-) + fatty acid anion in the intracellular. N-Acyl-L-aspartate amidohydrolase (EC 3.5.1.15), encoded by MetaCyc_GI26_1172_MONOMER.
- H2O + 1,2-diacyl-sn-glycerol ⇌ H(+) + 2-acylglycerol + fatty acid anion in the intracellular. 1,2-Diacyl-sn-glycerol acylhydrolase (EC 3.1.1.-, 3.1.1.3), no gene assigned.
- 2-acylglycerol ⇌ a monoacylglycerol in the intracellular. MNXR63184_i, no gene assigned.
- H2O + fatty aldehyde + NAD(+) ⇌ H(+) + NADH(2-) + fatty acid anion in the intracellular. MNXR63220_i (EC 1.2.1.3), encoded by MetaCyc_GI26_2354_MONOMER.
- H(+) + fatty acid anion + a primary alcohol ⇌ carboxylic ester + H2O in the intracellular. Carboxylic-ester hydrolase (EC 3.1.1.1), encoded by MetaCyc_GI26_397_MONOMER or MetaCyc_GI26_4512_MONOMER.
- H(+) + NADH(2-) + a trans hexadecenoyl-[acp] ⇌ a palmitoyl-[acp] + NAD(+) in the intracellular. MNXR23954_i (EC 1.3.1.9), no gene assigned.
- a palmitoyl-[acp] + a malonyl-[acp] ⇌ a 3-oxo-stearoyl-[acp] + CO(2) + holo-[acyl-carrier protein] in the intracellular. RXN3O-1803, encoded by MetaCyc_GI26_818_MONOMER or MetaCyc_GI26_1383_MONOMER or MetaCyc_GI26_1532_MONOMER or MetaCyc_GI26_1738_MONOMER or MetaCyc_GI26_1824_MONOMER or MetaCyc_GI26_2269_MONOMER or MetaCyc_GI26_2359_MONOMER or MetaCyc_GI26_2470_MONOMER or MetaCyc_GI26_2712_MONOMER or MetaCyc_GI26_3871_MONOMER.
- H(+) + a palmitoyl-[acp] + malonyl-CoA ⇌ a 3-oxo-stearoyl-[acp] + CoA + CO(2) in the intracellular. MNXR63788_i (EC 2.3.1.41), encoded by MetaCyc_GI26_1383_MONOMER or MetaCyc_GI26_1532_MONOMER or MetaCyc_GI26_1738_MONOMER or MetaCyc_GI26_2470_MONOMER or MetaCyc_GI26_3871_MONOMER.
- H(+) + glycine + succinyl-CoA ⇌ CoA + CO(2) + 5-aminolevulinate in the intracellular. MNXR61836_i (EC 2.3.1.37), no gene assigned.
- 2 H(+) + urea-1-carboxylate + ADP + phosphate ⇌ urea + CO(2) + H2O + ATP in the intracellular. MNXR11510_i (EC 6.3.4.6), encoded by MetaCyc_GI26_2818_MONOMER.
- H(+) + a reduced hydrogenase 3 + CO(2) ⇌ an oxidized hydrogenase 3 + formate in the intracellular. MNXR22038_i, encoded by MetaCyc_GI26_540_MONOMER or MetaCyc_GI26_541_MONOMER or MetaCyc_GI26_3613_MONOMER.
- 2 H(+) + a reduced hydrogenase 3 ⇌ an oxidized hydrogenase 3 + H2 in the intracellular. MNXR62576_i, no gene assigned.
- H2O + formyl-L-methionyl peptide ⇌ H(+) + formate + methionyl peptide in the intracellular. Formyl-L-methionyl peptide amidohydrolase (EC 3.5.1.88), encoded by MetaCyc_GI26_84_MONOMER or MetaCyc_GI26_1368_MONOMER.
- H2O + GTP ⇌ H(+) + formate + 7,8-dihydroneopterin 3'-triphosphate(4-) in the intracellular. GTP 7,8-8,9-dihydrolase (EC 3.5.4.16), encoded by MetaCyc_GI26_2468_MONOMER or MetaCyc_GI26_3255_MONOMER or MetaCyc_GI26_3967_MONOMER.
- H2O + GTP ⇌ H(+) + diphosphate(3-) + 7,8-dihydro-D-neopterin 2',3'-cyclic phosphate(1-) + formate in the intracellular. MNXR20824_i (EC 3.5.4.n2), encoded by MetaCyc_GI26_2468_MONOMER.
- H(+) + N(2)-formyl-N(1)-(5-phospho-D-ribosyl)glycinamide(2-) + ADP + phosphate ⇌ ATP + formate + N(1)-(5-phospho-D-ribosyl)glycinamide(1-) in the intracellular. glycinamide ribonucleotide transformylase (EC 2.1.2.-), encoded by MetaCyc_GI26_4347_MONOMER.
- 2 H(+) + H2O + dioxygen + 4-Imidazolone-5-propanoate ⇌ NH4(+) + formate + 4-oxoglutaramate in the intracellular. MNXR63351_i, no gene assigned.
- H2O + formyl-isoglutamine ⇌ formate + L-isoglutamine in the intracellular. MNXR22864_i, no gene assigned.
- NH4(+) + 2-oxobutanoate ⇌ L-homoserine zwitterion in the intracellular. MNXR5580_i (EC 4.4.1.1), encoded by MetaCyc_GI26_1332_MONOMER.
- L-homoserine zwitterion ⇌ H(+) + 2-aminobut-2-enoate: C4H6NO2 + H2O in the intracellular. RXN-14049, encoded by MetaCyc_GI26_1332_MONOMER.
- L-cystathionine dizwitterion ⇌ H(+) + 2-aminobut-2-enoate: C4H6NO2 + L-cysteine zwitterion in the intracellular. RXN-14048, encoded by MetaCyc_GI26_1332_MONOMER.
- H(+) + thioredoxin + trioxidosulfanidosulfate(1-) + O-acetyl-L-serine zwitterion ⇌ thioredoxin disulfide + acetate + L-cysteine zwitterion + HSO(3)(-) in the intracellular. O3-acetyl-L-serine:thiosulfate 2-amino-2-carboxyethyltransferase (reducing, L-cysteine-forming) (EC 2.5.1.47, 2.5.1.49, 4.2.99.8), encoded by Pput_1318 or Pput_4064 or Pput_3191.
- citrate ⇌ acetate + oxaloacetate in the intracellular. citrate oxaloacetate-lyase (forming acetate from the pro-S carboxymethyl group of citrate) (EC 4.1.3.6), encoded by Pput_1660.
- 2 H(+) + acetate + L-selenocysteine zwitterion ⇌ H(+) + O-acetyl-L-serine zwitterion + hydrogen selenide in the intracellular. O3-Acetyl-L-serine acetate-lyase (adding hydrogen sulfide) (EC 2.5.1.47), encoded by MetaCyc_GI26_1356_MONOMER or MetaCyc_GI26_4147_MONOMER.
- H(+) + S-adenosyl-L-homocysteine + acetate + precorrin-6A ⇌ precorrin-5(8-) + S-adenosyl-L-methionine + H2O in the intracellular. MNXR32316_i (EC 2.1.1.152), encoded by MetaCyc_GI26_2048_MONOMER.
- H(+) + S-adenosyl-L-methionine + cobalt-precorrin-3 ⇌ S-adenosyl-L-homocysteine + cobalt-precorrin-4 in the intracellular. MNXR37816_i (EC 2.1.1.131), encoded by MetaCyc_GI26_4795_MONOMER.
- S-adenosyl-L-homocysteine + cobalt-precorrin-5A ⇌ S-adenosyl-L-methionine + cobalt-precorrin-4 in the intracellular. MNXR37817_i (EC 2.1.1.133), encoded by MetaCyc_GI26_2400_MONOMER.
- H(+) + S-adenosyl-L-homocysteine + cobalt-precorrin-3 ⇌ S-adenosyl-L-methionine + cobalt-precorrin-2 in the intracellular. MNXR37815_i (EC 2.1.1.151), no gene assigned.
- 4 H(+) + cobalt-precorrin-2 ⇌ precorrin-2(7-) + Co(2+) in the intracellular. MNXR63613_i (EC 4.99.1.3), no gene assigned.
- H(+) + precorrin-3A(7-) + S-adenosyl-L-homocysteine ⇌ S-adenosyl-L-methionine + precorrin-2(7-) in the intracellular. MNXR4115_i (EC 2.1.1.130), encoded by MetaCyc_GI26_4796_MONOMER.
- S-adenosyl-L-homocysteine + precorrin-2(7-) ⇌ S-adenosyl-L-methionine + precorrin-1(8-) in the intracellular. MNXR6043_i (EC 2.1.1.107), encoded by MetaCyc_GI26_4482_MONOMER or MetaCyc_GI26_3712_MONOMER.
- H(+) + S-adenosyl-L-homocysteine + precorrin-1(8-) ⇌ S-adenosyl-L-methionine + uroporphyrinogen III(8-) in the intracellular. S-adenosyl-L-methionine:uroporphyrinogen-III C-methyltransferase (EC 2.1.1.107), encoded by MetaCyc_GI26_1300_MONOMER or MetaCyc_GI26_3712_MONOMER.
- 2 H(+) + an epoxyqueuosine34 in tRNA + adenine + L-methionine zwitterion ⇌ a 7-aminomethyl-7-deazaguanosine34 in tRNA + S-adenosyl-L-methionine in the intracellular. MNXR24120_i (EC 2.4.99.17), encoded by MetaCyc_GI26_890_MONOMER.
- 7-ammoniomethyl-7-deazaguanine + a guanine34 in tRNA ⇌ a 7-aminomethyl-7-deazaguanosine34 in tRNA + guanine in the intracellular. MNXR63854_i (EC 2.4.2.29), encoded by MetaCyc_GI26_891_MONOMER.
- H2O + guanosine ⇌ aldehydo-D-ribose + guanine in the intracellular. MNXR24172_i (EC 3.2.2.1), no gene assigned.
- H(+) + ADP + D-ribose 5-phosphate ⇌ aldehydo-D-ribose + ATP in the intracellular. MNXR62118_i (EC 2.7.1.15), encoded by MetaCyc_GI26_3281_MONOMER.
- H2O + uridine ⇌ uracil + aldehydo-D-ribose in the intracellular. MNXR6175_i (EC 3.2.2.3), no gene assigned.
- H2O + cytidine ⇌ aldehydo-D-ribose + cytosine in the intracellular. MNXR5507_i (EC 3.2.2.-), no gene assigned.
- beta-D-ribose ⇌ aldehydo-D-ribose in the intracellular. MNXR24255_i, no gene assigned.
- H2O + adenosine ⇌ adenine + aldehydo-D-ribose in the intracellular. MNXR20082_i (EC 3.2.2.7), encoded by MetaCyc_GI26_3279_MONOMER.
- H(+) + ribose-1-arsenate + dihydrolipoate ⇌ lipoate + aldehydo-D-ribose + arsenite(1-) in the intracellular. MNXR22786_i, encoded by MetaCyc_GI26_4155_MONOMER.
- uracil + an AP(apurinic or apyrimidinic) site created by glycosylic bond cleavage ⇌ a DNA with uracil in the intracellular. MNXR24137_i (EC 3.2.2.27), encoded by MetaCyc_GI26_4391_MONOMER.
- H(+) + queuine + a guanine34 in tRNA ⇌ guanine + queuosine at position 34 of a tRNA in the intracellular. MNXR62085_i (EC 2.4.2.29), encoded by MetaCyc_GI26_891_MONOMER.
- an epoxyqueuosine34 in tRNA ⇌ queuosine at position 34 of a tRNA in the intracellular. MNXR49556_i, encoded by MetaCyc_GI26_4869_MONOMER.
- H(+) + S-adenosyl-L-homocysteine + ubiquinol-10 ⇌ S-adenosyl-L-methionine + 3-demethylubiquinol-10 in the intracellular. MNXR23725_i (EC 2.1.1.64), encoded by MetaCyc_GI26_4028_MONOMER.
- H(+) + S-adenosyl-L-homocysteine + a [protein]-N5-methyl-L-glutamine ⇌ S-adenosyl-L-methionine + a [protein]-L-glutamine in the intracellular. MNXR24116_i, encoded by MetaCyc_GI26_789_MONOMER.
- H(+) + S-adenosyl-L-homocysteine + ubiquinol-8 ⇌ S-adenosyl-L-methionine + 3-demethylubiquinol-8 in the intracellular. MNXR1632_i (EC 2.1.1.64), encoded by MetaCyc_GI26_2152_MONOMER or MetaCyc_GI26_4028_MONOMER.
- H(+) + ubiquinol-7 + S-adenosyl-L-homocysteine ⇌ S-adenosyl-L-methionine + 3-demethylubiquinol-7 in the intracellular. MNXR23718_i (EC 2.1.1.64), no gene assigned.
- H(+) + S-adenosyl-L-homocysteine + ubiquinol-9 ⇌ S-adenosyl-L-methionine + 3-demethylubiquinol-9 in the intracellular. MNXR35271_i (EC 2.1.1.64), no gene assigned.
- H(+) + S-adenosyl-L-homocysteine + ubiquinol-6 ⇌ S-adenosyl-L-methionine + 3-demethylubiquinol-6 in the intracellular. MNXR13760_i (EC 2.1.1.64), encoded by MetaCyc_GI26_4028_MONOMER.
- precorrin-7: C44H52N4O14 + S-adenosyl-L-methionine ⇌ precorrin-8X(7-) + S-adenosyl-L-homocysteine + 2 H(+) in the intracellular. RXN-13826, encoded by MetaCyc_GI26_4799_MONOMER.
- precorrin-6B + S-adenosyl-L-methionine ⇌ precorrin-7: C44H52N4O14 + S-adenosyl-L-homocysteine + CO(2) + 3 H(+) in the intracellular. RXN-13824, encoded by MetaCyc_GI26_4799_MONOMER.
- H(+) + S-adenosyl-L-homocysteine + menaquinol-8 ⇌ S-adenosyl-L-methionine + 2-demethylmenaquinol-8 in the intracellular. MNXR710_i (EC 2.1.1.163), encoded by MetaCyc_GI26_4978_MONOMER.
- 2 H(+) + S-adenosyl-L-homocysteine + cobalt-precorrin-6A ⇌ S-adenosyl-L-methionine + cobalt-precorrin-5B in the intracellular. MNXR9218_i (EC 2.1.1.195), encoded by MetaCyc_GI26_4800_MONOMER.
- H2O + cobalt-precorrin-5A ⇌ H(+) + cobalt-precorrin-5B + acetaldehyde in the intracellular. MNXR9226_i (EC 3.7.1.12), no gene assigned.